Path2Models BMID000000141150: Tryptophan metabolism
Organism: Candidatus Nitrospira defluvii
16 reactions and 11 genes.
The model assigns no subsystems; reactions are grouped by the KEGG pathway of their KEGG reaction, so a group may be only a fragment of its pathway. Arrows are two-way because the pipeline did not curate directions.

1. (S)-3-Hydroxybutanoyl-CoA hydro-lyase, EC 4.2.1.-, 4.2.1.116, 4.2.1.17, 4.2.1.55
   H2O + crotonoyl-CoA(4-) <-> (S)-3-hydroxybutanoyl-CoA(4-)  (intracellular)
   Genes: NIDE3103

2. (S)-3-Hydroxybutanoyl-CoA:NAD+ oxidoreductase, EC 1.1.1.157, 1.1.1.211, 1.1.1.35
   H(+) + NADH(2-) + acetoacetyl-CoA(4-) <-> (S)-3-hydroxybutanoyl-CoA(4-) + NAD(+)  (intracellular)
   Genes: NIDE3103 or NIDE3117

3. Indole-3-acetaldehyde:NAD+ oxidoreductase, EC 1.2.1.3
   H2O + indole-3-acetaldehyde + NAD(+) <-> 2 H(+) + NADH(2-) + indole-3-acetate  (intracellular)
   Genes: NIDE4062 or MetaCyc_GI4U_3990_MONOMER

4. 5-Hydroxyindoleacetaldehyde:NAD+ oxidoreductase, EC 1.2.1.3
   2 H(+) + NADH(2-) + (5-hydroxyindol-3-yl)acetate <-> (5-hydroxyindol-3-yl)acetaldehyde + H2O + NAD(+)  (intracellular)
   Genes: NIDE4062 or MetaCyc_GI4U_3990_MONOMER

5. 5-hydroxyindoleacetaldehyde:oxygen oxidoreductase, EC 1.2.3.1
   H(+) + (5-hydroxyindol-3-yl)acetate + hydrogen peroxide <-> (5-hydroxyindol-3-yl)acetaldehyde + H2O + dioxygen  (intracellular)
   Genes: NIDE4062

6. 5-Hydroxytryptamine:oxygen oxidoreductase(deaminating)(flavin-containing), EC 1.4.3.21, 1.4.3.22, 1.4.3.4
   H(+) + H2O + serotonin + dioxygen <-> H(+) + (5-hydroxyindol-3-yl)acetaldehyde + NH4(+) + hydrogen peroxide  (intracellular)
   Genes: MetaCyc_GI4U_2544_MONOMER

7. Tryptamine:oxygen oxidoreductase(deaminating), EC 1.4.3.21, 1.4.3.22, 1.4.3.4
   H(+) + H2O + dioxygen + tryptaminium <-> H(+) + NH4(+) + hydrogen peroxide + indole-3-acetaldehyde  (intracellular)
   Genes: MetaCyc_GI4U_2544_MONOMER

8. 3-(indol-3-yl)pyruvate carboxy-lyase [(2-indol-3-yl)acetaldehyde-forming], EC 4.1.1.43, 4.1.1.74
   H(+) + 3-(indol-3-yl)pyruvate <-> CO(2) + indole-3-acetaldehyde  (intracellular)
   Genes: NIDE1669

9. indole-3-ethanol:NADP+ oxidoreductase, EC 1.1.1.-, 1.1.1.191, 1.1.1.2
   H(+) + indole-3-acetaldehyde + NADPH <-> tryptophol + NADP(+)  (intracellular)
   Genes: MetaCyc_GI4U_4177_MONOMER

10. L-tryptophan:oxygen 2,3-oxidoreductase (decyclizing), EC 1.13.11.11, 1.13.11.52
   dioxygen + L-tryptophan zwitterion <-> N-formyl-L-kynurenine zwitterion  (intracellular)
   Genes: NIDE0784

11. melatonin:oxygen 2,3-dioxygenase (indole-decyclizing), EC 1.13.11.42, 1.13.11.52
   melatonin + dioxygen <-> N1-acetyl-N2-formyl-5-methoxykynuramine  (intracellular)
   Genes: NIDE0784

12. 5-hydroxytryptamine:oxygen 2,3-dioxygenase (indole-decyclizing), EC 1.13.11.42, 1.13.11.52
   Formyl-5-hydroxykynurenamine <-> serotonin + dioxygen  (intracellular)
   Genes: NIDE0784

13. 5-hydroxy-L-tryptophan:oxygen 2,3-dioxygenase (indole-decyclizing), EC 1.13.11.42, 1.13.11.52
   dioxygen + 5-hydroxy-L-tryptophan zwitterion <-> 5-hydroxy-N-formylkynurenine  (intracellular)
   Genes: NIDE0784

14. substrate,reduced-flaboprotein:oxygen oxidoreductase (RH-hydroxylating or -epoxidizing), EC 1.14.14.1
   H2O + an oxidized flavoprotein + 6-hydroxymelatonin <-> melatonin + a reduced flavoprotein + dioxygen  (intracellular)
   Genes: MetaCyc_GI4U_183_MONOMER

15. Acetyl-CoA:acetyl-CoA C-acetyltransferase, EC 2.3.1.16, 2.3.1.9
   CoA + acetoacetyl-CoA(4-) <-> 2 acetyl-CoA(4-)  (intracellular)
   Genes: NIDE3104 or NIDE3116

16. R04293
   H2O + quinolinate(2-) <-> cis,cis-2-amino-3-(3-oxoprop-1-enyl)but-2-enedioate  (intracellular)

Genes: NIDE3103, NIDE3117, NIDE3104, NIDE3116, NIDE0784, NIDE1669, NIDE4062, MetaCyc_GI4U_3990_MONOMER, MetaCyc_GI4U_183_MONOMER, MetaCyc_GI4U_4177_MONOMER, MetaCyc_GI4U_2544_MONOMER